Pathway: Biosynthesis of various plant secondary metabolites - Helicobacter pylori Puno135
KEGG pathway heu00999
Organism: Helicobacter pylori Puno135 (Prokaryotes > Bacteria > Campylobacterota > Helicobacter)
Derived from the reference map by orthology, which does not show that the pathway is active here.
Class: Metabolism > Biosynthesis of other secondary metabolites

[Reactions]
L-Methionine => S-Adenosyl-L-methionine. Orthophosphate + Diphosphate + S-Adenosyl-L-methionine <=> ATP + L-Methionine + H2O (R00177, EC 2.5.1.6). Catalysed by S-adenosylmethionine synthetase: HPPN135_00995.
3-Dehydroshikimate => 3,5-Dehydroshikimate. 3-Dehydroshikimate + NADP+ <=> 3,5-Dehydroshikimate + NADPH + H+ (R12885, EC 1.1.1.25). Catalysed by shikimate dehydrogenase: aroE (HPPN135_06420).
